One subsystem of Path2Models BMID000000142518, a genome-scale metabolic model of Gordonibacter pamelaeae 7-10-1-b: 2 reactions and 2 genes.
The model assigns no subsystems; reactions are grouped by the KEGG pathway of their KEGG reaction, so a group may be only a fragment of its pathway. Arrows are two-way because the pipeline did not curate directions.

- CO(2) + 2-oxoglutarate + NADPH ⇌ NADP(+) + isocitrate(3-) in the intracellular. Isocitrate:NADP+ oxidoreductase (decarboxylating) (EC 1.1.1.42), encoded by GPA_30360.
- H(+) + L-gamma-glutamyl-L-cysteinate(1-) + ADP + phosphate ⇌ ATP + L-cysteine zwitterion + L-glutamate in the intracellular. L-glutamate:L-cysteine gamma-ligase (ADP-forming) (EC 6.3.2.2), encoded by GPA_01210.

Subsystem: Glutathione metabolism